# Tyrosine metabolism - Streptococcus pyogenes M1 476 (serotype M1)
KEGG pathway spym00350
Organism: Streptococcus pyogenes M1 476 (serotype M1) (Prokaryotes > Bacteria > Bacilli > Streptococcus)
Derived from the reference map by orthology, which does not show that the pathway is active here.
Only part of this genome's gene assignments is listed here.
Class: Metabolism > Amino acid metabolism

## Reactions
  Succinate semialdehyde => Succinate. Succinate semialdehyde + NAD+ + H2O <=> Succinate + NADH + H+ (R00713, EC 1.2.1.16). Catalysed by succinate-semialdehyde dehydrogenase / glutarate-semialdehyde dehydrogenase: gabD (M1GAS476_0850).
  Succinate semialdehyde => Succinate. Succinate semialdehyde + NADP+ + H2O <=> Succinate + NADPH + H+ (R00714, EC 1.2.1.16, 1.2.1.79). Catalysed by succinate-semialdehyde dehydrogenase / glutarate-semialdehyde dehydrogenase: gabD.
  3,4-Dihydroxyphenylethyleneglycol <=> 3,4-Dihydroxymandelaldehyde. 3,4-Dihydroxyphenylethyleneglycol + NAD+ <=> 3,4-Dihydroxymandelaldehyde + NADH + H+ (R04880, EC 1.1.1.1). Catalysed by acetaldehyde dehydrogenase / alcohol dehydrogenase: adh2 (M1GAS476_0062); alcohol dehydrogenase, propanol-preferring: adhA (M1GAS476_0065).
